One subsystem of 1496.17314.PATRIC.KEGGprot.bhi (csbl/cdifficile_diet_interactions), a genome-scale metabolic model of an organism or community that the file does not name: 4 reactions and 4 genes.
The model file names no subsystems; reactions are grouped by the subsystem or pathway that their identifiers have in BiGG, VMH, KEGG or MetaCyc, so a group may be only a fragment of its pathway.
Identifiers like cdf:CD630_04420 are KEGG genes, often of other species, which seem to stand in for this genome's matching genes.

1. 2,5-Diaminohexanoate:NAD+ oxidoreductase (deaminating), EC 1.4.1.12
   2,5-Diaminohexanoate + H2O + NAD <=> 2-Amino-5-oxohexanoate + NADH + NH3 + H+  (cytosol)
   Genes: cdf:CD630_04420

2. 2,5-Diaminohexanoate:NADP+ oxidoreductase (deaminating), EC 1.4.1.12
   H2O + NADP + 2,5-Diaminohexanoate <=> NADPH + NH3 + H+ + 2-Amino-5-oxohexanoate  (cytosol)
   Genes: cdf:CD630_04420

3. Butanoyl-CoA:acetoacetate CoA-transferase, EC 2.8.3.9
   Acetoacetate + Butyryl-CoA <=> Butyrate + Acetoacetyl-CoA  (cytosol)
   Genes: cdc:CD196_2518 or cdf:CD630_26780

4. L-Lysine 2,3-aminomutase, EC 5.4.3.2
   L-Lysine <=> L-beta-Lysine  (cytosol)
   Genes: tli:Tlie_1391

Genes: cdf:CD630_04420, cdc:CD196_2518, cdf:CD630_26780, tli:Tlie_1391

Subsystem: Lysine degradation